One subsystem of GCA_010120595.1 (dienerlab/2026_strain_course), a genome-scale metabolic model of an organism or community that the file does not name: 21 reactions and 8 genes.

- 2-Oxoglutarate + L-Leucine <=> L-Glutamate + 4MOP in the cytosol. L-Leucine:2-oxoglutarate aminotransferase (EC 2.6.1.42), encoded by CP038020_1_1113. KEGG R01090; MetaNetX MNXR96229.
- 2-Oxoglutarate + L-Valine <=> L-Glutamate + 3-Methyl-2-oxobutanoate in the cytosol. L-Valine:2-oxoglutarate aminotransferase (EC 2.6.1.42), encoded by CP038020_1_1113. KEGG R01214; MetaNetX MNXR96230.
- 2-Oxoglutarate + L-Isoleucine <=> L-Glutamate + 3MOP in the cytosol. L-Isoleucine:2-oxoglutarate aminotransferase (EC 2.6.1.42), encoded by CP038020_1_1113. KEGG R02199; MetaNetX MNXR96228.
- NADP + (2R)-2,3-dihydroxy-3-methylbutanoate <=> H+ + NADPH + (2S)-2-hydroxy-2-methyl-3-oxobutanoate in the cytosol. (R)-2,3-Dihydroxy-3-methylbutanoate:NADP+ oxidoreductase (isomerizing) (EC 1.1.1.86), encoded by CP038020_1_242.
- TPP + (2S)-2-hydroxy-2-methyl-3-oxobutanoate <=> Pyruvate + 2-Hydroxyethyl-ThPP in the cytosol. (S)-2-Acetolactate pyruvate-lyase (carboxylating) (EC 2.2.1.6), encoded by CP038020_1_1518 or CP038020_1_244.
- H+ + 2 Pyruvate => CO2 + ALCTT in the cytosol. pyruvate:pyruvate acetaldehydetransferase (decarboxylating) (EC 2.2.1.6), encoded by CP038020_1_1518 or CP038020_1_244. KEGG R00006; MetaNetX MNXR106335.
- ALCTT + TPP <=> Pyruvate + 2-Hydroxyethyl-ThPP in the cytosol. 2-Acetolactate pyruvate-lyase (carboxylating) (EC 2.2.1.6), encoded by CP038020_1_1518 or CP038020_1_244. KEGG R03050; MetaNetX MNXR107912.
- H+ + Pyruvate + TPP => CO2 + 2-Hydroxyethyl-ThPP in the cytosol. pyruvate:thiamin diphosphate acetaldehydetransferase (decarboxylating) (EC 2.2.1.6), encoded by (CP038020_1_1518 or CP038020_1_244) and CP038020_1_1610 and CP038020_1_1611. KEGG R00014; MetaNetX MNXR102428.
- 2-Hydroxyethyl-ThPP + 2-Oxobutyrate <=> TPP + 2-Aceto-2-hydroxybutanoate in the cytosol. (S)-2-Aceto-2-hydroxybutanoate pyruvate-lyase (carboxylating) (EC 2.2.1.6), encoded by CP038020_1_1518 or CP038020_1_244.
- 2-Aceto-2-hydroxybutanoate <=> (R)-3-Hydroxy-3-methyl-2-oxopentanoate in the cytosol. (S)-2-Aceto-2-hydroxybutanoate:NADP+ oxidoreductase (isomerizing) (EC 1.1.1.86), encoded by CP038020_1_242.
- NADP + 2,3-Dihydroxy-3-methylvalerate <=> H+ + NADPH + (R)-3-Hydroxy-3-methyl-2-oxopentanoate in the cytosol. (R)-2,3-Dihydroxy-3-methylpentanoate:NADP+ oxidoreductase (isomerizing) (EC 1.1.1.86), encoded by CP038020_1_242.
- H+ + NADPH + 2-Aceto-2-hydroxybutanoate <=> NADP + 2,3-Dihydroxy-3-methylvalerate in the cytosol. ketol-acid reductoisomerase (2-Acetolactate) (EC 1.1.1.86), encoded by CP038020_1_242.
- 2,3-Dihydroxy-3-methylvalerate => H2O + 3MOP in the cytosol. (R)-2,3-Dihydroxy-3-methylpentanoate hydro-lyase (EC 4.2.1.9), encoded by CP038020_1_2172 or CP038020_1_245.
- 2,3-Dihydroxy-3-methylvalerate => H2O + (R)-2-Oxo-3-methylpentanoate in the cytosol. dihydroxy-acid dehydratase (2,3-dihydroxy-3-methylpentanoate) (EC 4.2.1.9), encoded by CP038020_1_2172 or CP038020_1_245.
- H+ + Pyruvate + 2-Oxobutyrate => CO2 + 2-Aceto-2-hydroxybutanoate in the cytosol. pyruvate:2-oxobutanoate acetaldehydetransferase (decarboxylating) (EC 2.2.1.6), encoded by CP038020_1_1518 or CP038020_1_244.
- H+ + 2 Pyruvate => CO2 + (2S)-2-hydroxy-2-methyl-3-oxobutanoate in the cytosol. pyruvate:pyruvate acetaldehydetransferase (decarboxylating) (EC 2.2.1.6), encoded by CP038020_1_1518 or CP038020_1_244.
- (2S)-2-hydroxy-2-methyl-3-oxobutanoate <=> 2-Oxo-3-hydroxyisovalerate in the cytosol. (S)-2-Acetolactate methylmutase (EC 1.1.1.86), encoded by CP038020_1_242.
- NADP + 2,3-Dihydroxy-isovalerate <=> H+ + NADPH + 2-Oxo-3-hydroxyisovalerate in the cytosol. (R)-2,3-Dihydroxy-3-methylbutanoate:NADP+ oxidoreductase (isomerizing) (EC 1.1.1.86), encoded by CP038020_1_242.
- H+ + ALCTT + NADPH => NADP + 2,3-Dihydroxy-isovalerate in the cytosol. 2,3-Dihydroxy-3-methylbutanoate:NADP+ oxidoreductase (isomerizing) (EC 1.1.1.86), encoded by CP038020_1_242. KEGG R03051; MetaNetX MNXR107913.
- 2,3-Dihydroxy-isovalerate => H2O + 3-Methyl-2-oxobutanoate in the cytosol. 2,3-Dihydroxy-3-methylbutanoate hydro-lyase (EC 4.2.1.9), encoded by CP038020_1_2172 or CP038020_1_245. KEGG R01209; MetaNetX MNXR106867.
- (2R)-2,3-dihydroxy-3-methylbutanoate => H2O + 3-Methyl-2-oxobutanoate in the cytosol. (R)-2,3-Dihydroxy-3-methylbutanoate hydro-lyase (EC 4.2.1.9), encoded by CP038020_1_2172 or CP038020_1_245.

Subsystem: L-isoleucine biosynthesis III